Fatty acid activation in an organism or community that the file does not name
Subsystem of SRR9275364.asm1 (Gibbons-Lab/2021_microbiome_course_data), a genome-scale metabolic model of an organism or community that the file does not name. It holds 7 reactions and 5 genes.
The model file names no subsystems; reactions are grouped by the subsystem or pathway that their identifiers have in BiGG, VMH, KEGG or MetaCyc, so a group may be only a fragment of its pathway.

reaction | equation | compartment | EC | gene rule | PMID
Fatty acid  CoA ligase  hexadecanoate | ATP + Coenzyme A + Hexadecanoate (n-C16:0) → AMP + Palmitoyl-CoA (n-C16:0CoA) + Diphosphate | cytosol | 6.2.1.3 | k141_53_111 or k141_53_163 or k141_53_168 or k141_60_89 | -
Fatty acid  CoA ligase  hexadecenoate | ATP + Coenzyme A + Hexadecenoate (n-C16:1) → AMP + Hexadecenoyl-CoA (n-C16:1CoA) + Diphosphate | cytosol | - | k141_53_111 or k141_53_163 or k141_53_168 or k141_60_89 | -
Fatty acid  CoA ligase  octadecanoate | ATP + Coenzyme A + Octadecanoate (n-C18:0) → AMP + Diphosphate + Stearoyl-CoA (n-C18:0CoA) | cytosol | 6.2.1.3 | k141_53_111 or k141_53_163 or k141_53_168 or k141_60_89 | -
Fatty acid  CoA ligase  octadecenoate | ATP + Coenzyme A + Octadecenoate (n-C18:1) → AMP + Octadecenoyl-CoA (n-C18:1CoA) + Diphosphate | cytosol | - | k141_53_111 or k141_53_163 or k141_53_168 or k141_57_148 or k141_60_89 | -
Fatty-acid--CoA ligase | ATP + Coenzyme A + Vaccenic acid → AMP + Diphosphate + Vaccenyl coenzyme A | cytosol | - | k141_53_111 or k141_53_163 or k141_60_89 | -
Linoleic acid:CoA ligase (AMP-forming) | ATP + Coenzyme A + Linoleic acid (all cis C18:2) n-6 → AMP + Linoleic coenzyme A + Diphosphate | cytosol | 6.2.1.3 | k141_53_111 or k141_53_163 or k141_53_168 or k141_60_89 | -
Fatty-acid--CoA ligase (octanoate) | ATP + Coenzyme A + Octanoate (n-C8:0) → AMP + Octanoyl-CoA (n-C8:0CoA) + Diphosphate | cytosol | 6.2.1.3 | k141_53_111 or k141_53_163 or k141_53_168 or k141_60_89 | -

Genes: k141_53_111, k141_53_163, k141_53_168, k141_60_89, k141_57_148